Glutamate metabolism in Salmonella enterica subsp enterica serovar Agona str 08 A 05
Subsystem of AGORA2 Salmonella enterica subsp enterica serovar Agona str 08 A 05, a genome-scale metabolic model of Salmonella enterica subsp enterica serovar Agona str 08 A 05, version 2.01. It holds 12 reactions and 18 genes.

reaction | equation | compartment | EC | gene rule | PMID
GLUHL: D-Glutamate hydro-lyase (cyclizing) | D-Glutamate <-> 5-Oxo-D-proline + Water | cytosol | - | SA08_RS20215 | -
GLUR: glutamate racemase | D-Glutamate <-> L-glutamate | cytosol | 5.1.1.3 | 1265637.3.3812.peg | -
ALATA_L: L-Alanine Transaminase | 2-Oxoglutarate + L-alanine <-> L-glutamate + Pyruvate | cytosol | 2.6.1.2 | 1265637.3.138.peg | -
G1PT: ATP:L-glutamate 1-phosphotransferase | ATP + L-glutamate + proton <-> ADP + L-Glutamyl 1-phosphate | cytosol | - | WP_000111274.1 or SA08_RS11275 | -
GLNS: Glutamine Synthetase | ATP + L-glutamate + Ammonium -> ADP + L-glutamine + proton + hydrogenphosphate | cytosol | 6.3.1.2 | 1265637.3.3648_18.peg | -
GLUN: glutaminase | L-glutamine + Water -> L-glutamate + Ammonium | cytosol | 1.4.1.13, 1.4.7.1, 3.5.1.2, 3.5.1.38, 4.3.3.6, 6.3.4.2, 6.3.5.2, 6.3.5.4, 6.3.5.5 | 1265637.3.2225.peg | -
GLUDC: Glutamate Decarboxylase | L-glutamate + proton -> 4-Aminobutanoate + Carbon dioxide | cytosol | 4.1.1.15 | WP_000978690.1 or WP_001278580.1 | -
ABTA: 4-aminobutyrate transaminase | 4-Aminobutanoate + 2-Oxoglutarate -> L-glutamate + Succinic semialdehyde | cytosol | 2.6.1.19 | SA08_RS07270 | -
GLUOX: L-Glutamate:NADP+ oxidoreductase (transaminating) | 2 L-glutamate + Nicotinamide adenine dinucleotide phosphate <-> 2-Oxoglutarate + L-glutamine + proton + Nicotinamide adenine dinucleotide phosphate - reduced | cytosol | 1.4.1.13 | (SA08_RS15970 or SA08_RS16380 or SA08_RS20270) and SA08_RS15965 | -
GLUSx: glutamate synthase (NADH2) | 2-Oxoglutarate + L-glutamine + proton + Nicotinamide adenine dinucleotide - reduced -> 2 L-glutamate + Nicotinamide adenine dinucleotide | cytosol | 1.4.1.13 | 1265637.3.1974_1.peg or 1265637.3.1975_2.peg or 1265637.3.2059_2.peg | -
P5CD: 1-pyrroline-5-carboxylate dehydrogenase | 1-Pyrroline-5-carboxylate + 2 Water + Nicotinamide adenine dinucleotide -> L-glutamate + proton + Nicotinamide adenine dinucleotide - reduced | cytosol | 1.5.1.12 | SA08_RS20830 | -
PUTA3: 1-pyrroline-5-carboxylate dehydrogenase | L-Glutamate 5-semialdehyde + Water + Nicotinamide adenine dinucleotide -> L-glutamate + 2 proton + Nicotinamide adenine dinucleotide - reduced | cytosol | 1.5.1.12 | SA08_RS20830 | -